Nicotinate and nicotinamide metabolism in Capnocytophaga canimorsus
Subsystem of 28188.12 (emmamglass/ProbioticsAndWomensHealth), a genome-scale metabolic model of Capnocytophaga canimorsus. It holds 14 reactions and 14 genes.
The model file names no subsystems; reactions are grouped by the subsystem or pathway that their identifiers have in BiGG, VMH, KEGG or MetaCyc, so a group may be only a fragment of its pathway.
Identifiers like csto:CGC58_10520 are KEGG genes, often of other species, which seem to stand in for this genome's matching genes.

- H2O + NAD -> AMP + 2 H+ + Nicotinamide ribonucleotide in the cytosol. NAD diphosphatase (EC 3.6.1.22, 3.6.1.9), encoded by csto:CGC58_10520.
- Nicotinamide ribonucleotide + H2O <-> Phosphate + N-Ribosylnicotinamide in the cytosol. Nicotinamide ribonucleotide phosphohydrolase (EC 3.1.3.5), encoded by ori:Q785_02475 or ccm:Ccan_10790 or ccm:Ccan_11810.
- N-Ribosylnicotinamide + Phosphate <-> Nicotinamide + H+ + Ribose 1-phosphate in the cytosol. N-Ribosylnicotinamide:orthophosphate ribosyltransferase (EC 2.4.2.1), encoded by ccm:Ccan_20750.
- H2O + Nicotinamide <-> NH3 + Niacin in the cytosol. Nicotinamidase (EC 3.5.1.19, 3.5.1.4), encoded by ccm:Ccan_05290.
- Nicotinate D-ribonucleoside + Phosphate <-> Niacin + H+ + Ribose 1-phosphate in the cytosol. Nicotinate D-ribonucleoside:orthophosphate ribosyltransferase (EC 2.4.2.1), encoded by ccm:Ccan_20750.
- PPi + Nicotinate ribonucleotide <-> PRPP + Niacin in the cytosol. Nicotinate Phosphoribosyltransferase (EC 2.4.2.11), encoded by ccm:Ccan_19960.
- ATP + N-Ribosylnicotinamide <-> ADP + H+ + Nicotinamide ribonucleotide in the cytosol. ATP:N-ribosylnicotinamide 5'-phosphotransferase (EC 2.7.1.22), encoded by pola:BXQ17_08550.
- ATP + Nicotinamide ribonucleotide <-> NAD + PPi in the cytosol. Atp:Nicotinamide-Nucleotide Adenylyltransferase, Nucleus (EC 2.7.7.1, 2.7.7.18), encoded by vbc:C5Q97_19795 or ccm:Ccan_04350 or pola:BXQ17_08550.
- ATP + NAD <-> NADP + ADP + H+ in the cytosol. Rxnbwi-19.X (EC 2.7.1.23), encoded by actn:L083_6440 or ccm:Ccan_17950.
- Iminoaspartate + Glycerone-phosphate -> Quinolinate + 2 H2O + Phosphate + H+ in the cytosol. Quinolinate Synthase (EC 2.5.1.72), encoded by saga:M5M_19155.
- Nicotinate ribonucleotide + H2O -> Phosphate + Nicotinate D-ribonucleoside in the cytosol. Nicotinate D-ribonucleotide phosphohydrolase (EC 3.1.3.5), encoded by ori:Q785_02475 or ccm:Ccan_10790 or ccm:Ccan_11810.
- ATP + Nicotinate ribonucleotide -> Deamido-NAD + PPi in the cytosol. Atp:Nicotinamide-Nucleotide Adenylyltransferase, Nucleus (EC 2.7.7.1, 2.7.7.18), encoded by vbc:C5Q97_19795 or ccm:Ccan_04350 or pola:BXQ17_08550.
- H2O + Deamido-NAD <-> AMP + 2 H+ + Nicotinate ribonucleotide in the cytosol. Deamino-NAD+ nucleotidohydrolase (EC 3.6.1.22, 3.6.1.9), encoded by csto:CGC58_10520.
- ATP + NH3 + Deamido-NAD -> NAD + PPi + AMP + 2 H+ in the cytosol. Nad(+) Synthetase (EC 6.3.1.5, 6.3.5.1), encoded by ccm:Ccan_22840.